Biosynthesis of cofactors - Bacillus sp. OxB-1 (part 2 of 2)
KEGG pathway baco01240
Organism: Bacillus sp. OxB-1 (Prokaryotes > Bacteria > Bacilli > Bacillus)
The steps and any description are KEGG's general ones. This genome's genes are matched to them by orthology.

Heme biosynthesis, plants and bacteria, glutamate => heme (module M00121, partly present):
2. L-Glutamyl-tRNA(Glu) => (S)-4-Amino-5-oxopentanoate. Reaction R04109 (OXB_3141), as in step 1 of module M00926.
3. (S)-4-Amino-5-oxopentanoate => 5-Aminolevulinate. Reaction R02272 (OXB_0235, OXB_1637, OXB_3136), as in step 2 of module M00926.
4. 5-Aminolevulinate => Porphobilinogen. Reaction R00036 (OXB_3137), as in step 3 of module M00926.
5. Porphobilinogen => Hydroxymethylbilane. Reaction R00084 (OXB_3139), as in step 4 of module M00926.
6. Hydroxymethylbilane => Uroporphyrinogen III. Reaction R03165 (OXB_3138), as in step 5 of module M00926.
7. Uroporphyrinogen III => Coproporphyrinogen III. Reaction R03197 (OXB_1661), as in step 6 of module M00926.
8. Coproporphyrinogen III => Protoporphyrinogen IX. Coproporphyrinogen III + 2 S-Adenosyl-L-methionine <=> Protoporphyrinogen IX + 2 CO2 + 2 L-Methionine + 2 5'-Deoxyadenosine (R06895, EC 1.3.98.3). Catalysed by oxygen-independent coproporphyrinogen III oxidase: OXB_0202, OXB_3030.
9. Protoporphyrinogen IX => Protoporphyrin. Protoporphyrinogen IX + 3 Oxygen <=> Protoporphyrin + 3 Hydrogen peroxide (R03222, EC 1.3.3.4). Catalysed by protoporphyrinogen/coproporphyrinogen III oxidase: OXB_1663.
10. Protoporphyrin => Heme. Protoporphyrin + Fe2+ <=> Heme + 2 H+ (R00310, EC 4.98.1.1). Catalysed by protoporphyrin/coproporphyrin ferrochelatase: OXB_1662.

Menaquinone biosynthesis, chorismate (+ polyprenyl-PP) => menaquinol (module M00116, partly present):
1. Chorismate <=> Isochorismate (R01717, EC 5.4.4.2). Catalysed by menaquinone-specific isochorismate synthase: OXB_0013.
2. Isochorismate => 2-Succinyl-5-enolpyruvyl-6-hydroxy-3-cyclohexene-1-carboxylate. Isochorismate + 2-Oxoglutarate <=> 2-Succinyl-5-enolpyruvyl-6-hydroxy-3-cyclohexene-1-carboxylate + CO2 (R08165, EC 2.2.1.9). Catalysed by 2-succinyl-5-enolpyruvyl-6-hydroxy-3-cyclohexene-1-carboxylate synthase: OXB_0012.
3. 2-Succinyl-5-enolpyruvyl-6-hydroxy-3-cyclohexene-1-carboxylate => (1R,6R)-6-Hydroxy-2-succinylcyclohexa-2,4-diene-1-carboxylate. 2-Succinyl-5-enolpyruvyl-6-hydroxy-3-cyclohexene-1-carboxylate <=> (1R,6R)-6-Hydroxy-2-succinylcyclohexa-2,4-diene-1-carboxylate + Pyruvate (R08166, EC 4.2.99.20). Catalysed by 2-succinyl-6-hydroxy-2,4-cyclohexadiene-1-carboxylate synthase: OXB_0011.
4. (1R,6R)-6-Hydroxy-2-succinylcyclohexa-2,4-diene-1-carboxylate => 2-Succinylbenzoate. 2-Succinylbenzoate + H2O <=> (1R,6R)-6-Hydroxy-2-succinylcyclohexa-2,4-diene-1-carboxylate (R04031, EC 4.2.1.113). Catalysed by o-succinylbenzoate synthase: OXB_1603.
5. 2-Succinylbenzoate => 2-Succinylbenzoyl-CoA. ATP + 2-Succinylbenzoate + CoA <=> AMP + Diphosphate + 2-Succinylbenzoyl-CoA (R04030, EC 6.2.1.26). Catalysed by o-succinylbenzoate---CoA ligase: OXB_0009.
6. 2-Succinylbenzoyl-CoA => 1,4-Dihydroxy-2-naphthoyl-CoA. 2-Succinylbenzoyl-CoA <=> 1,4-Dihydroxy-2-naphthoyl-CoA + H2O (R07263, EC 4.1.3.36). Catalysed by naphthoate synthase: OXB_0010.
7. 1,4-Dihydroxy-2-naphthoyl-CoA => 1,4-Dihydroxy-2-naphthoate. Reaction R07262. No gene is listed for this step.
8. 1,4-Dihydroxy-2-naphthoate + all-trans-Polyprenyl diphosphate => Demethylmenaquinol. all-trans-Polyprenyl diphosphate + 1,4-Dihydroxy-2-naphthoate <=> Demethylmenaquinol + Diphosphate + CO2 (R10757, EC 2.5.1.74). Catalysed by 1,4-dihydroxy-2-naphthoate polyprenyltransferase: OXB_0014.
9. Demethylmenaquinol => Menaquinol. Demethylmenaquinol + S-Adenosyl-L-methionine <=> Menaquinol + S-Adenosyl-L-homocysteine (R09736, EC 2.1.1.163). Catalysed by demethylmenaquinone methyltransferase / 2-methoxy-6-polyprenyl-1,4-benzoquinol methylase: OXB_2340.

Pimeloyl-ACP biosynthesis, BioC-BioH pathway, malonyl-ACP => pimeloyl-ACP (module M00572, partly present):
1. Malonyl-[acyl-carrier protein] => Malonyl-[acp] methyl ester. Reaction R09543. No gene is listed for this step.
2. Malonyl-[acp] methyl ester => 3-Ketoglutaryl-[acp] methyl ester. Malonyl-[acp] methyl ester + Malonyl-[acyl-carrier protein] <=> 3-Ketoglutaryl-[acp] methyl ester + CO2 + Acyl-carrier protein (R10115, EC 2.3.1.179). Catalysed by 3-oxoacyl-[acyl-carrier-protein] synthase II: OXB_1799.
3. 3-Ketoglutaryl-[acp] methyl ester => 3-Hydroxyglutaryl-[acp] methyl ester. 3-Ketoglutaryl-[acp] methyl ester + NADPH + H+ <=> 3-Hydroxyglutaryl-[acp] methyl ester + NADP+ (R10116, EC 1.1.1.100). Catalysed by 3-oxoacyl-[acyl-carrier protein] reductase: OXB_0592, OXB_0781, OXB_1758, OXB_2012, OXB_2112, OXB_2602, OXB_3558.
4. 3-Hydroxyglutaryl-[acp] methyl ester => Enoylglutaryl-[acp] methyl ester. 3-Hydroxyglutaryl-[acp] methyl ester <=> Enoylglutaryl-[acp] methyl ester + H2O (R10117, EC 4.2.1.59). Catalysed by 3-hydroxyacyl-[acyl-carrier-protein] dehydratase: OXB_1455.
5. Enoylglutaryl-[acp] methyl ester => Glutaryl-[acp] methyl ester. Enoylglutaryl-[acp] methyl ester + NADPH + H+ <=> Glutaryl-[acp] methyl ester + NADP+ (R10118, EC 1.3.1.10). Catalysed by enoyl-[acyl-carrier protein] reductase I: OXB_3559.
6. Glutaryl-[acp] methyl ester => 3-Ketopimeloyl-[acp] methyl ester. Glutaryl-[acp] methyl ester + Malonyl-[acyl-carrier protein] <=> 3-Ketopimeloyl-[acp] methyl ester + CO2 + Acyl-carrier protein (R10119, EC 2.3.1.179). Catalysed by 3-oxoacyl-[acyl-carrier-protein] synthase II: OXB_1799.
7. 3-Ketopimeloyl-[acp] methyl ester => 3-Hydroxypimeloyl-[acp] methyl ester. 3-Ketopimeloyl-[acp] methyl ester + NADPH + H+ <=> 3-Hydroxypimeloyl-[acp] methyl ester + NADP+ (R10120, EC 1.1.1.100). Catalysed by 3-oxoacyl-[acyl-carrier protein] reductase: OXB_0592, OXB_0781, OXB_1758, OXB_2012, OXB_2112, OXB_2602, OXB_3558.
8. 3-Hydroxypimeloyl-[acp] methyl ester => Enoylpimeloyl-[acp] methyl ester. 3-Hydroxypimeloyl-[acp] methyl ester <=> Enoylpimeloyl-[acp] methyl ester + H2O (R10121, EC 4.2.1.59). Catalysed by 3-hydroxyacyl-[acyl-carrier-protein] dehydratase: OXB_1455.
9. Enoylpimeloyl-[acp] methyl ester => Pimeloyl-[acyl-carrier protein] methyl ester. Enoylpimeloyl-[acp] methyl ester + NADPH + H+ <=> Pimeloyl-[acyl-carrier protein] methyl ester + NADP+ (R10122, EC 1.3.1.10). Catalysed by enoyl-[acyl-carrier protein] reductase I: OXB_3559.
10. Pimeloyl-[acyl-carrier protein] methyl ester => Pimeloyl-[acyl-carrier protein]. Reaction R09725. No gene is listed for this step.

Cobalamin biosynthesis, aerobic, uroporphyrinogen III => precorrin 2 => cobyrinate a,c-diamide (module M00925, partly present):
1. Uroporphyrinogen III => Precorrin 2. Reaction R03194 (OXB_1223, OXB_3547), as in step 6 of module M00846.
2. Precorrin 2 => Precorrin 3A. S-Adenosyl-L-methionine + Precorrin 2 <=> S-Adenosyl-L-homocysteine + Precorrin 3A + H+ (R03948, EC 2.1.1.130). Catalysed by precorrin-2/cobalt-factor-2 C20-methyltransferase: OXB_1226.
3. Precorrin 3A => Precorrin 3B. Reaction R05217. No gene is listed for this step.
4. Precorrin 3B => Precorrin 4. Reaction R05180. No gene is listed for this step.
5. Precorrin 4 => Precorrin 5. S-Adenosyl-L-methionine + Precorrin 4 <=> S-Adenosyl-L-homocysteine + Precorrin 5 (R05181, EC 2.1.1.133). Catalysed by precorrin-4/cobalt-precorrin-4 C11-methyltransferase: OXB_1225.
6. Precorrin 5 => Precorrin 6X. Reaction R05219. No gene is listed for this step.
7. Precorrin 6X => Precorrin 6Y. Precorrin 6Y + NADP+ <=> Precorrin 6X + NADPH + H+ (R05150, EC 1.3.1.54). Catalysed by precorrin-6A/cobalt-precorrin-6A reductase: OXB_1230.
8. Precorrin 6Y => Precorrin 8X. 2 S-Adenosyl-L-methionine + Precorrin 6Y <=> 2 S-Adenosyl-L-homocysteine + Precorrin 8X + CO2 (R05149, EC 2.1.1.132). Catalysed by precorrin-6B C5,15-methyltransferase / cobalt-precorrin-6B C5,C15-methyltransferase: OXB_1227.
9. Precorrin 8X <=> Hydrogenobyrinate (R05177, EC 5.4.99.61). Catalysed by precorrin-8X/cobalt-precorrin-8 methylmutase: OXB_1229.
10. Hydrogenobyrinate => Hydrogenobyrinate a,c diamide. Hydrogenobyrinate + 2 L-Glutamine + 2 ATP + 2 H2O <=> Hydrogenobyrinate a,c diamide + 2 Orthophosphate + 2 L-Glutamate + 2 ADP (R05224, EC 6.3.5.9). Catalysed by cobyrinic acid a,c-diamide synthase: OXB_1578.
11. Hydrogenobyrinate a,c diamide => Cob(II)yrinate a,c diamide. Reaction R05227. No gene is listed for this step.

Thiamine biosynthesis, prokaryotes, AIR (+ DXP/tyrosine) => TMP/TPP (module M00127, partly present):
1. Sulfur-carrier protein => Adenylyl-[sulfur-carrier protein]. Reaction R07459. No gene is listed for this step.
2. Adenylyl-[sulfur-carrier protein] => Thiocarboxy-[sulfur-carrier protein]. [Enzyme]-S-sulfanylcysteine + Adenylyl-[sulfur-carrier protein] + Reduced acceptor <=> AMP + Thiocarboxy-[sulfur-carrier protein] + [Enzyme]-cysteine + Acceptor (R07461, EC 2.8.1.4). Catalysed by tRNA uracil 4-sulfurtransferase: OXB_3294.
3. New starting compound: L-Tyrosine => Iminoglycine. Reaction R10246. No gene is listed for this step.
4. 1-Deoxy-D-xylulose 5-phosphate + Iminoglycine + Thiocarboxy-[sulfur-carrier protein] => 2-[(2R,5Z)-2-Carboxy-4-methylthiazol-5(2H)-ylidene]ethyl phosphate. 1-Deoxy-D-xylulose 5-phosphate + Iminoglycine + Thiocarboxy-[sulfur-carrier protein] <=> 2-[(2R,5Z)-2-Carboxy-4-methylthiazol-5(2H)-ylidene]ethyl phosphate + Sulfur-carrier protein + 2 H2O (R10247, EC 2.8.1.10). Catalysed by thiazole synthase: OXB_0160.
5. 2-[(2R,5Z)-2-Carboxy-4-methylthiazol-5(2H)-ylidene]ethyl phosphate <=> 2-(2-Carboxy-4-methylthiazol-5-yl)ethyl phosphate (R09977, EC 5.3.99.10). Catalysed by thiazole tautomerase (transcriptional regulator TenI): OXB_0158.
6. New starting compound: Aminoimidazole ribotide => 4-Amino-2-methyl-5-(phosphooxymethyl)pyrimidine. Aminoimidazole ribotide + S-Adenosyl-L-methionine <=> 4-Amino-2-methyl-5-(phosphooxymethyl)pyrimidine + 5'-Deoxyadenosine + L-Methionine + Formate + CO (R03472, EC 4.1.99.17). Catalysed by phosphomethylpyrimidine synthase: OXB_2232.
7. 4-Amino-2-methyl-5-(phosphooxymethyl)pyrimidine => 4-Amino-5-hydroxymethyl-2-methylpyrimidine diphosphate. ATP + 4-Amino-2-methyl-5-(phosphooxymethyl)pyrimidine <=> ADP + 4-Amino-5-hydroxymethyl-2-methylpyrimidine diphosphate (R04509, EC 2.7.4.7). Catalysed by hydroxymethylpyrimidine/phosphomethylpyrimidine kinase: OXB_0764.
8. 4-Amino-5-hydroxymethyl-2-methylpyrimidine diphosphate + 2-(2-Carboxy-4-methylthiazol-5-yl)ethyl phosphate => Thiamin monophosphate. 4-Amino-5-hydroxymethyl-2-methylpyrimidine diphosphate + 2-(2-Carboxy-4-methylthiazol-5-yl)ethyl phosphate <=> Thiamin monophosphate + Diphosphate + CO2 (R10712, EC 2.5.1.3). Catalysed by thiamine-phosphate pyrophosphorylase: OXB_0765.
9. Thiamin monophosphate => Thiamin diphosphate. Reaction R00617. No gene is listed for this step.

De novo pyrimidine biosynthesis, glutamine (+ PRPP) => UMP (module M00051, partly present):
1. L-Glutamine => Carbamoyl phosphate. 2 ATP + L-Glutamine + HCO3- + H2O <=> 2 ADP + Orthophosphate + L-Glutamate + Carbamoyl phosphate (R00575, EC 6.3.5.5). Catalysed by carbamoyl-phosphate synthase large subunit: OXB_1982; carbamoyl-phosphate synthase small subunit: OXB_1981.
2. Carbamoyl phosphate => N-Carbamoyl-L-aspartate. Carbamoyl phosphate + L-Aspartate <=> Orthophosphate + N-Carbamoyl-L-aspartate (R01397, EC 2.1.3.2). Catalysed by aspartate carbamoyltransferase catalytic subunit: OXB_1979.
3. N-Carbamoyl-L-aspartate => (S)-Dihydroorotate. (S)-Dihydroorotate + H2O <=> N-Carbamoyl-L-aspartate (R01993, EC 3.5.2.3). Catalysed by dihydroorotase: OXB_1980.
4. (S)-Dihydroorotate => Orotate. (S)-Dihydroorotate + NAD+ <=> Orotate + H+ + NADH (R01869, EC 1.3.1.14). Catalysed by dihydroorotate dehydrogenase electron transfer subunit: OXB_1983; dihydroorotate dehydrogenase (NAD+) catalytic subunit: OXB_1984.
5. Orotate + 5-Phospho-alpha-D-ribose 1-diphosphate => Orotidine 5'-phosphate. Orotidine 5'-phosphate + Diphosphate <=> Orotate + 5-Phospho-alpha-D-ribose 1-diphosphate (R01870, EC 2.4.2.10). Catalysed by orotate phosphoribosyltransferase: OXB_1986.
6. Orotidine 5'-phosphate => UMP. Orotidine 5'-phosphate <=> UMP + CO2 (R00965, EC 4.1.1.23). Catalysed by orotidine-5'-phosphate decarboxylase: OXB_1985.

C1-unit interconversion, prokaryotes (module M00140, partly present):
1. Tetrahydrofolate => 5,10-Methylenetetrahydrofolate. 5,10-Methylenetetrahydrofolate + Glycine + H2O <=> Tetrahydrofolate + L-Serine (R00945, EC 2.1.2.1). Catalysed by glycine hydroxymethyltransferase: OXB_1432.
2. 5,10-Methylenetetrahydrofolate <=> 5,10-Methenyltetrahydrofolate. 5,10-Methylenetetrahydrofolate + NADP+ <=> 5,10-Methenyltetrahydrofolate + NADPH (R01220, EC 1.5.1.5). Catalysed by methylenetetrahydrofolate dehydrogenase (NADP+) / methenyltetrahydrofolate cyclohydrolase: OXB_2747.
3. 5,10-Methenyltetrahydrofolate <=> 10-Formyltetrahydrofolate. 5,10-Methenyltetrahydrofolate + H2O <=> 10-Formyltetrahydrofolate + H+ (R01655, EC 3.5.4.9). Catalysed by methylenetetrahydrofolate dehydrogenase (NADP+) / methenyltetrahydrofolate cyclohydrolase: OXB_2747.
4. 10-Formyltetrahydrofolate => Tetrahydrofolate. Reaction R00943. No gene is listed for this step.

Adenine ribonucleotide biosynthesis, IMP => ADP,ATP (module M00049, partly present):
1. IMP => N6-(1,2-Dicarboxyethyl)-AMP. Reaction R01135. No gene is listed for this step.
2. N6-(1,2-Dicarboxyethyl)-AMP => AMP. Reaction R01083. No gene is listed for this step.
3. AMP => ADP. ATP + AMP <=> 2 ADP (R00127, EC 2.7.4.3). Catalysed by adenylate kinase: OXB_0687.
4. ADP => ATP. ATP + NDP <=> ADP + Nucleoside triphosphate (R00331, EC 2.7.4.6). Catalysed by nucleoside-diphosphate kinase: OXB_2342.

Further reactions:
- 2-Methoxy-6-all-trans-polyprenyl-1,4-benzoquinol => 5-Methoxy-2-methyl-3-(all-trans-polyprenyl)benzene-1,4-diol. S-Adenosyl-L-methionine + 2-Methoxy-6-all-trans-polyprenyl-1,4-benzoquinol <=> S-Adenosyl-L-homocysteine + 5-Methoxy-2-methyl-3-(all-trans-polyprenyl)benzene-1,4-diol (R09737, EC 2.1.1.201). Catalysed by demethylmenaquinone methyltransferase / 2-methoxy-6-polyprenyl-1,4-benzoquinol methylase: OXB_2340.
- 2-Oxo-3-hydroxy-4-phosphobutanoate <=> O-Phospho-4-hydroxy-L-threonine. O-Phospho-4-hydroxy-L-threonine + 2-Oxoglutarate <=> 2-Oxo-3-hydroxy-4-phosphobutanoate + L-Glutamate (R05085, EC 2.6.1.52). Catalysed by phosphoserine aminotransferase: OXB_0370.
- Thiamin monophosphate => Thiamine. Thiamin monophosphate + H2O <=> Thiamine + Orthophosphate (R02135, EC 3.1.3.1). Catalysed by alkaline phosphatase: OXB_3578.
- Thiamine => Thiamin diphosphate. ATP + Thiamine <=> AMP + Thiamin diphosphate (R00619, EC 2.7.6.2). Catalysed by thiamine pyrophosphokinase: OXB_2002.
- Pimelate => Pimeloyl-CoA. ATP + Pimelate + CoA <=> AMP + Diphosphate + Pimeloyl-CoA (R03209, EC 6.2.1.14). Catalysed by 6-carboxyhexanoate--CoA ligase: OXB_3347.
- 3-Aminopropanal => beta-Alanine. 3-Aminopropanal + NAD+ + H2O <=> beta-Alanine + NADH + H+ (R00904, EC 1.2.1.3). Catalysed by aldehyde dehydrogenase (NAD+): OXB_0397, OXB_0451, OXB_0591, OXB_1200, OXB_1856, OXB_3173, OXB_3335, OXB_3499.
- 8-Amino-7-(carboxyamino)nonanoate => Dethiobiotin. 8-Amino-7-(carboxyamino)nonanoate + ATP <=> Dethiobiotin + ADP + Orthophosphate (R12934, EC 6.3.3.3). Catalysed by dethiobiotin synthetase: OXB_3535.
- [Lipoyl-carrier protein E2]-N6-octanoyl-L-lysine => Enzyme N6-(dihydrolipoyl)lysine. [Lipoyl-carrier protein E2]-N6-octanoyl-L-lysine + [Fe-S] cluster scaffold protein carrying a [4Fe-4S]2+ cluster + 2 S-Adenosyl-L-methionine + 2 Reduced [2Fe-2S] ferredoxin + 8 H+ <=> Enzyme N6-(dihydrolipoyl)lysine + [Fe-S] cluster scaffold protein + 2 Hydrogen sulfide + 4 Fe2+ + 2 L-Methionine + 2 5'-Deoxyadenosine + 2 Oxidized [2Fe-2S] ferredoxin (R12423, EC 2.8.1.8). Catalysed by lipoyl synthase: OXB_0059.
- D-Ribose 5-phosphate + D-Glyceraldehyde 3-phosphate + L-Glutamine => Pyridoxal phosphate. D-Ribose 5-phosphate + D-Glyceraldehyde 3-phosphate + L-Glutamine <=> Pyridoxal phosphate + L-Glutamate + 3 H2O + Orthophosphate (R10089, EC 4.3.3.6). Catalysed by pyridoxal 5'-phosphate synthase pdxS subunit: OXB_0984.
- 4-Amino-4-deoxychorismate => 4-Aminobenzoate. 4-Amino-4-deoxychorismate <=> 4-Aminobenzoate + Pyruvate (R05553, EC 4.1.3.38). Catalysed by 4-amino-4-deoxychorismate lyase: OXB_1048.
- Phylloquinone => Phylloquinol. Phylloquinone + NADH + H+ <=> Phylloquinol + NAD+ (R03816, EC 1.6.5.2). Catalysed by NAD(P)H dehydrogenase (quinone): OXB_0760.
- Heme => Heme O. Heme + H2O + trans,trans-Farnesyl diphosphate <=> Heme O + Diphosphate (R07411, EC 2.5.1.141). Catalysed by heme o synthase: OXB_0276, OXB_1920.
- Heme O => Heme A. Heme O + H2O + 2 Acceptor <=> Heme A + 2 Reduced acceptor (R07412, EC 1.17.99.9). Catalysed by heme a synthase: OXB_1919.
- GTP => 7,8-Dihydroneopterin 3'-triphosphate. GTP + H2O <=> 7,8-Dihydroneopterin 3'-triphosphate + Formate (R00424, EC 3.5.4.16). Catalysed by GTP cyclohydrolase IA: OXB_2337.
- 4-Methyl-5-(2-phosphooxyethyl)thiazole + 4-Amino-5-hydroxymethyl-2-methylpyrimidine diphosphate => Thiamin monophosphate. 4-Amino-5-hydroxymethyl-2-methylpyrimidine diphosphate + 4-Methyl-5-(2-phosphooxyethyl)thiazole <=> Diphosphate + Thiamin monophosphate (R03223, EC 2.5.1.3). Catalysed by thiamine-phosphate pyrophosphorylase: OXB_0765.
- Menaquinone => Menaquinol. Menaquinone + H+ + NADH <=> Menaquinol + NAD+ (R02964, EC 1.6.5.2). Catalysed by NAD(P)H dehydrogenase (quinone): OXB_0760.
- NAD+ => NADP+. ATP + NAD+ <=> ADP + NADP+ (R00104, EC 2.7.1.23). Catalysed by NAD+ kinase: OXB_1821, OXB_3289.
- Dihydrofolate <=> Folate. Dihydrofolate + NAD+ <=> Folate + NADH + H+ (R02235, EC 1.5.1.3). Catalysed by dihydrofolate reductase: OXB_2524.
- Folate => Tetrahydrofolate. Tetrahydrofolate + 2 NAD+ <=> Folate + 2 NADH + 2 H+ (R00937, EC 1.5.1.3). Catalysed by dihydrofolate reductase: OXB_2524.
- Tetrahydrofolate <=> THF-L-glutamate. ATP + Tetrahydrofolate + L-Glutamate <=> ADP + Orthophosphate + THF-L-glutamate (R00942, EC 6.3.2.17). Catalysed by dihydrofolate synthase / folylpolyglutamate synthase: OXB_3128.
- Folate => Tetrahydrofolate. Tetrahydrofolate + 2 NADP+ <=> Folate + 2 NADPH + 2 H+ (R00940, EC 1.5.1.3). Catalysed by dihydrofolate reductase: OXB_2524.
- Dihydrofolate <=> Folate. Dihydrofolate + NADP+ <=> Folate + NADPH + H+ (R02236, EC 1.5.1.3). Catalysed by dihydrofolate reductase: OXB_2524.
- Thiamine => 5-(2-Hydroxyethyl)-4-methylthiazole + 4-Amino-5-hydroxymethyl-2-methylpyrimidine. Thiamine + H2O <=> 4-Amino-5-hydroxymethyl-2-methylpyrimidine + 5-(2-Hydroxyethyl)-4-methylthiazole + H+ (R02133, EC 3.5.99.2). Catalysed by thiaminase (transcriptional activator TenA): OXB_2219.
- 4-Amino-5-hydroxymethyl-2-methylpyrimidine => 4-Amino-2-methyl-5-(phosphooxymethyl)pyrimidine. ATP + 4-Amino-5-hydroxymethyl-2-methylpyrimidine <=> ADP + 4-Amino-2-methyl-5-(phosphooxymethyl)pyrimidine (R03471, EC 2.7.1.49). Catalysed by hydroxymethylpyrimidine/phosphomethylpyrimidine kinase: OXB_0764.
- 5-(2-Hydroxyethyl)-4-methylthiazole => 4-Methyl-5-(2-phosphooxyethyl)thiazole. ATP + 5-(2-Hydroxyethyl)-4-methylthiazole <=> ADP + 4-Methyl-5-(2-phosphooxyethyl)thiazole (R04448, EC 2.7.1.50). Catalysed by hydroxyethylthiazole kinase: OXB_0763.
- Enzyme N6-(dihydrolipoyl)lysine <=> Enzyme N6-(lipoyl)lysine. Enzyme N6-(dihydrolipoyl)lysine + NAD+ <=> Enzyme N6-(lipoyl)lysine + NADH + H+ (R07618, EC 1.8.1.4). Catalysed by dihydrolipoyl dehydrogenase: OXB_1906, OXB_2732.
- Pyridoxal <=> Pyridoxal phosphate. ATP + Pyridoxal <=> ADP + Pyridoxal phosphate (R00174, EC 2.7.1.35). Catalysed by pyridoxine kinase: OXB_0654, OXB_1371.
- L-Methionine => S-Adenosyl-L-methionine. Orthophosphate + Diphosphate + S-Adenosyl-L-methionine <=> ATP + L-Methionine + H2O (R00177, EC 2.5.1.6). Catalysed by S-adenosylmethionine synthetase: OXB_0001.
- Nicotinate => Nicotinate D-ribonucleotide. Nicotinate D-ribonucleotide + Diphosphate + ADP + Orthophosphate <=> Nicotinate + 5-Phospho-alpha-D-ribose 1-diphosphate + ATP + H2O + H+ (R01724, EC 6.3.4.21). Catalysed by nicotinate phosphoribosyltransferase: OXB_0364.
- Cob(I)alamin => Cobamide coenzyme. ATP + Cob(I)alamin <=> Triphosphate + Cobamide coenzyme (R01492, EC 2.5.1.17). Catalysed by cob(I)alamin adenosyltransferase: OXB_1398; cob(I)alamin adenosyltransferase: OXB_1577.
- Pyridoxine <=> Pyridoxine phosphate. ATP + Pyridoxine <=> ADP + Pyridoxine phosphate (R01909, EC 2.7.1.35). Catalysed by pyridoxine kinase: OXB_0654, OXB_1371.
- L-Cysteine => [Enzyme]-S-sulfanylcysteine. [Enzyme]-cysteine + L-Cysteine <=> [Enzyme]-S-sulfanylcysteine + L-Alanine (R07460, EC 2.8.1.7). Catalysed by cysteine desulfurase: OXB_2494, OXB_3062, OXB_3295.
- Reduced FMN => Dimethylbenzimidazole. Reduced FMN + Oxygen <=> Dimethylbenzimidazole + D-Erythrose 4-phosphate + H2O (R09083, EC 1.13.11.79). Catalysed by 5,6-dimethylbenzimidazole synthase: OXB_2234.
- Octanoic acid => [Lipoyl-carrier protein E2]-N6-octanoyl-L-lysine. ATP + Octanoic acid + Lipoyl-carrier protein E2 <=> [Lipoyl-carrier protein E2]-N6-octanoyl-L-lysine + AMP + Diphosphate (R12429, EC 6.3.1.20). Catalysed by lipoate---protein ligase: OXB_1667.
- 7,8-Dihydrobiopterin => Tetrahydrobiopterin. Tetrahydrobiopterin + NADP+ <=> 7,8-Dihydrobiopterin + NADPH + H+ (R11765, EC 1.5.1.3). Catalysed by dihydrofolate reductase: OXB_2524.
- THF-polyglutamate <=> THF-polyglutamate. ATP + THF-polyglutamate(n) + L-Glutamate <=> ADP + Orthophosphate + THF-polyglutamate(n+1) (R04241, EC 6.3.2.17). Catalysed by dihydrofolate synthase / folylpolyglutamate synthase: OXB_3128.

Modules complete in this genome:
- Riboflavin biosynthesis, plants and bacteria, GTP => riboflavin/FMN/FAD (M00125)
- Tetrahydrofolate biosynthesis, GTP => THF (M00126)
- Pyrimidine ribonucleotide biosynthesis, UMP => UDP/UTP,CDP/CTP (M00052)
- NAD biosynthesis, aspartate => quinolinate => NAD (M00115)
- Pantothenate biosynthesis, valine/L-aspartate => pantothenate (M00119)
- Coenzyme A biosynthesis, pantothenate => CoA (M00120)
- Cobalamin biosynthesis, cobyrinate a,c-diamide => cobalamin (M00122)
- Biotin biosynthesis, pimeloyl-ACP/CoA => biotin (M00123)
- Biotin biosynthesis, BioW pathway, pimelate => pimeloyl-CoA => biotin (M00577)
- Siroheme biosynthesis, glutamyl-tRNA => siroheme (M00846)
- Lipoic acid biosynthesis, animals and bacteria, octanoyl-ACP => dihydrolipoyl-H => dihydrolipoyl-E2 (M00883)
- Molybdenum cofactor biosynthesis, GTP => molybdenum cofactor (M00880)
- Heme biosynthesis, bacteria, glutamyl-tRNA => coproporphyrin III => heme (M00926)
